One subsystem of 2702.513 (emmamglass/bacterialvaginosis_interactions), a genome-scale metabolic model of Gardnerella vaginalis: 3 reactions and 2 genes.
The model file names no subsystems; reactions are grouped by the subsystem or pathway that their identifiers have in BiGG, VMH, KEGG or MetaCyc, so a group may be only a fragment of its pathway.
Identifiers like gva:HMPREF0424_0615 are KEGG genes, often of other species, which seem to stand in for this genome's matching genes.

1. rxn04673, EC 2.5.1.-
   1-4-Dihydroxy-2-naphthoate + Phytyl diphosphate => Demethylphylloquinone + CO2 + PPi + 2 H+  (cytosol)
   Genes: gva:HMPREF0424_0615

2. Tyrosine Transaminase, EC 2.6.1.1, 2.6.1.5, 2.6.1.57
   L-Tyrosine + 2-Oxoglutarate <=> L-Glutamate + p-hydroxyphenylpyruvate  (cytosol)
   Genes: gva:HMPREF0424_1220

3. 3-(4-hydroxyphenyl)lactate hydro-lyase (4-coumarate-forming), EC 4.2.1.-
   (R)-3-(4-Hydroxyphenyl)lactate <=> 4-Coumarate + H2O  (cytosol)

Subsystem: Ubiquinone and other terpenoid-quinone biosynthesis